AGORA2 Klebsiella pneumoniae KCTC 2242: genome-scale metabolic model of Klebsiella pneumoniae KCTC 2242 (version 2.01)
AGORA2 reconstructs the metabolism of human-associated microbes: drafts from KBase/ModelSEED refined with the DEMETER pipeline (Heinken et al. 2023, PMID 36658342).

The model has 2538 reactions, 2311 metabolites and 1649 genes. Metabolites by compartment: cytoplasm 1849, extracellular 231, periplasm 231.
Reactions are grouped by the subsystem they have in other AGORA2 strains.

Subsystems (reactions, genes):
- Transport, periplasmatic: 481, 0
- Exchange/demand reaction: 242, 113
- Glycerophospholipid metabolism: 209, 90
- Fatty acid synthesis: 137, 20
- Nucleotide interconversion: 76, 74
- Xenobiotics metabolism: 69, 57
- Arginine and proline metabolism: 47, 121
- Cell wall biosynthesis: 40, 40
- Glycolysis/gluconeogenesis: 39, 110
- Pyruvate metabolism: 37, 87
- Valine, leucine, and isoleucine metabolism: 36, 53
- Methionine and cysteine metabolism: 36, 49
- Vitamin B12 metabolism: 35, 27
- Pentose and glucuronate interconversions: 33, 67
- Fructose and mannose metabolism: 31, 67
- Pentose phosphate pathway: 31, 79
- Lipopolysaccharide biosynthesis: 30, 29
- Respiration: 29, 21
- Phenylalanine metabolism: 28, 51
- Folate metabolism: 27, 41
- Glycine, serine, alanine, and threonine metabolism: 27, 69
- Starch and sucrose metabolism: 26, 35
- Citric acid cycle: 25, 49
- Flavonoid, isoflavonoid, and polyphenol metabolism: 24, 23
- Pyrimidine synthesis: 23, 36
- Ubiquinone and other terpenoid-quinone biosynthesis: 22, 21
- Lysine metabolism: 22, 24
- NAD metabolism: 22, 31
- Fatty acid oxidation: 21, 35
- Aminosugar metabolism: 20, 36
- Histidine metabolism: 20, 43
- Inositol phosphate metabolism: 19, 23
- Terpenoid backbone biosynthesis: 19, 19
- Benzoate degradation: 18, 28
- Pyrimidine catabolism: 18, 26
- Tyrosine metabolism: 18, 52
- Miscellaneous: 18, 50
- Peptide metabolism: 18, 8
- Glyoxylate and dicarboxylate metabolism: 17, 47
- Purine catabolism: 16, 25
- Tryptophan metabolism: 16, 33
- Butanoate metabolism: 15, 27
- Vitamin B2 metabolism: 15, 23
- Propanoate metabolism: 14, 44
- Vitamin B6 metabolism: 14, 22
- Alanine and aspartate metabolism: 14, 32
- CoA synthesis: 13, 22
- Glutathione metabolism: 13, 28
- Purine synthesis: 13, 19
- Galactose metabolism: 13, 26
- Glutamate metabolism: 12, 22
- Drug metabolism: 12, 4
- Sulfur metabolism: 12, 25
- Sphingolipid metabolism: 12, 14
- Thiamine metabolism: 11, 19
- Plant polysaccharide degradation: 10, 9
- Aminobenzoate degradation: 9, 15
- Urea cycle: 9, 27
- Biotin metabolism: 9, 22
- Heme synthesis: 9, 11
- Ascorbate and aldarate metabolism: 8, 14
- Transport: 8, 0
- Beta-alanine metabolism: 8, 29
- N-glycan degradation: 8, 16
- Methane metabolism: 7, 10
- Reactions with no subsystem: 6, 1
- Steroid metabolism: 6, 12
- Nucleotide sugar metabolism: 6, 12
- Cholesterol metabolism: 6, 11
- Vitamin A metabolism: 6, 21
- Unassigned: 6, 15
- Fluorobenzoate degradation: 5, 3
- Others: 5, 10
- O-glycan degradation: 5, 7
- Selenoamino acid metabolism: 5, 7
- Naphthalene degradation: 5, 5
- Nucleotide salvage pathway: 4, 6
- Phenylpropanoid biosynthesis: 4, 2
- Squalene and cholesterol synthesis: 4, 8
- Nitrogen metabolism: 4, 4
- Zeatin biosynthesis: 3, 4
- Tetrahydrobiopterin metabolism: 3, 5
- Bile acid metabolism: 3, 4
- Geraniol degradation: 3, 11
- Fatty acid biosynthesis: 3, 4
- Taurine and hypotaurine metabolism: 3, 9
- ROS detoxification: 3, 6
- Biosynthesis of 12-, 14- and 16-membered macrolides: 2, 1
- Polycyclic aromatic hydrocarbon degradation: 2, 1
- Toluene degradation: 2, 5
- Atrazine degradation: 2, 4
- Oxidative phosphorylation: 2, 5
- Biosynthesis of siderophore group nonribosomal peptides: 2, 3
- Nicotine degradation: 2, 2
- Exchange and demand reactions: 2, 0
- Diterpenoid biosynthesis: 2, 1
- tRNA Charging: 2, 3
- Xylene degradation: 2, 1
- Histone phosphorylation: 2, 6
- Limonene and pinene degradation: 2, 5
- Primary amine metabolism: 2, 5
- CoA catabolism: 2, 5
- Carbon fixation pathways in prokaryotes: 1, 4
- alpha-Linolenic acid metabolism: 1, 1
- Glycine, serine and threonine metabolism: 1, 1
- Phosphonate and phosphinate metabolism: 1, 1
- Ether lipid metabolism: 1, 1
- Transport, extracellular: 1, 0
- C5-branched dibasic acid metabolism: 1, 2
- Heparan sulfate degradation: 1, 2
- Inorganic ion metabolism: 1, 1
- Glycosphingolipid metabolism: 1, 5
- Arachidonic acid metabolism: 1, 3
- D-Arginine and D-ornithine metabolism: 1, 2
- Oxalate metabolism: 1, 2
- Cyanoamino acid metabolism: 1, 4
- Aminophosphonate metabolism: 1, 2
- Lipoate metabolism: 1, 3
- Phosphatidylinositol phosphate metabolism: 1, 1
- Carbon fixation in photosynthetic organisms: 1, 1
- Isoquinoline alkaloid biosynthesis: 1, 1
- Bile acid synthesis: 1, 15